Valine, leucine and isoleucine biosynthesis - Rickettsia rickettsii Hino
KEGG pathway rrn00290
Organism: Rickettsia rickettsii Hino (Prokaryotes > Bacteria > Alphaproteobacteria > Rickettsia)
Projected from a reference pathway through KEGG orthologs, so not all of it need apply to this organism.
Class: Metabolism > Amino acid metabolism

Reactions
  3-Methyl-2-oxobutanoic acid => L-Valine. L-Valine + 2-Oxoglutarate <=> 3-Methyl-2-oxobutanoic acid + L-Glutamate (R01214, EC 2.6.1.42). Catalysed by branched-chain amino acid aminotransferase: RPJ_03310.
  (S)-3-Methyl-2-oxopentanoic acid => L-Isoleucine. L-Isoleucine + 2-Oxoglutarate <=> (S)-3-Methyl-2-oxopentanoic acid + L-Glutamate (R02199, EC 2.6.1.42). Catalysed by branched-chain amino acid aminotransferase: RPJ_03310.
  L-Leucine <=> 4-Methyl-2-oxopentanoate. L-Leucine + 2-Oxoglutarate <=> 4-Methyl-2-oxopentanoate + L-Glutamate (R01090, EC 2.6.1.42). Catalysed by branched-chain amino acid aminotransferase: RPJ_03310.
